Reactions with no subsystem in Gardnerella vaginalis
Subsystem of 2702.514 (emmamglass/bacterialvaginosis_interactions), a genome-scale metabolic model of Gardnerella vaginalis. It holds 90 reactions and 49 genes.
Gene identifiers with a prefix, such as aur:HMPREF9243_1865, appear to be sequence matches in KEGG and can belong to other species.

1. N-Acetylmuramoyl-Ala amidohydrolase, EC 3.5.1.28
   N-Acetylmuramoyl-Ala + H2O ⇌ N-Acetyl-D-muramoate + L-Alanine  (cytosol)
   Genes: aur:HMPREF9243_1865 or aft:BBF96_05200 or lagl:BEN83_03485 or cth:Cthe_0605

2. Protein biosynthesis
   0.5 L-Asparagine + 0.05 L-Histidine + 0.5 L-Lysine + 0.05 L-Tryptophan + 0.5 L-Alanine + 0.25 L-Arginine + 0.5 L-Aspartate + 0.05 L-Cysteine + 0.25 L-Glutamine + 0.5 L-Glutamate + 0.5 Glycine + 0.5 L-Isoleucine + 0.5 L-Leucine + 0.25 L-Methionine + 0.5 L-Phenylalanine + 0.25 L-Proline + 0.5 L-Serine + 0.5 L-Threonine + 0.25 L-Tyrosine + 0.5 L-Valine + H2O + 20 ATP → Protein biosynthesis + 20 ADP + 20 Phosphate  (cytosol)

3. Biomass Reaction
   0.4 Protein biosynthesis + 0.15 RNA transcription + 0.05 DNA replication + 0.05 Lipid + 0.2 Cell Wall polymer + 0.2 Cofactor Pool + 20 H2O + 20 ATP → Biomass + 20 ADP + 20 Phosphate  (cytosol)

4. aminopeptidase (ala-his)
   L-ala-L-his + H2O ⇌ L-Alanine + L-Histidine  (cytosol)

5. aminopeptidase (met-ala)
   L-met-L-ala + H2O ⇌ L-Alanine + L-Methionine  (cytosol)

6. aminopeptidase (ala-gln)
   L-ala-L-gln + H2O ⇌ L-Alanine + L-Glutamine  (cytosol)

7. aminopeptidase (ala-leu)
   L-ala-L-leu + H2O ⇌ L-Alanine + L-Leucine  (cytosol)

8. para-aminobenzoate synthetase component II
   L-Glutamine + Chorismate → ABEE + Pyruvate + L-Glutamate + H+  (cytosol)

9. (S)-2-Acetolactate pyruvate-lyase (carboxylating), EC 2.2.1.6
   2-Hydroxyethyl-ThPP + Pyruvate ⇌ TPP + (2S)-2-hydroxy-2-methyl-3-oxobutanoate  (cytosol)
   Genes: gvg:HMPREF0421_20896

10. (S)-2-Aceto-2-hydroxybutanoate pyruvate-lyase (carboxylating), EC 2.2.1.6
   2-Oxobutyrate + 2-Hydroxyethyl-ThPP ⇌ 2-Aceto-2-hydroxybutanoate + TPP  (cytosol)
   Genes: gvg:HMPREF0421_20896

11. 2-Acetolactate pyruvate-lyase (carboxylating), EC 2.2.1.6
   Pyruvate + 2-Hydroxyethyl-ThPP ⇌ TPP + ALCTT  (cytosol)
   Genes: gvg:HMPREF0421_20896

12. Pyruvate Oxidase (2)
   H2O + 1.5 O2 + Phosphate + Pyruvate + H+ ⇌ CO2 + 2 H2O2 + Acetylphosphate  (cytosol)

13. Cofactor Pool
   0.005 BIOT + 0.005 PAN + 0.005 Pyridoxol + 0.005 Folate + 0.005 Nicotinamide + 0.005 ABEE + 0.005 Riboflavin + 0.005 Thiamin + 0.005 Co2+ + 0.005 Mn2+ + 0.005 Mg + 0.005 Na+ + 0.005 Ca2+ + 0.005 Fe2+ + 0.005 K+ + 0.005 Cl- + 0.005 Acetyl-CoA + 0.0005 CoA + 0.0005 FAD + 0.005 NAD + 0.005 NADH + 0.005 NADP + 0.005 NADPH + 0.005 ATP + 0.005 ADP + 0.5 Phosphate + 0.005 PPi + 0.005 GTP + 0.005 GDP → Cofactor Pool  (cytosol)

14. Glycodeoxycholate amidohydrolase, EC 3.5.1.24
   Glycodeoxycholate + H2O ⇌ Deoxycholate + Glycine  (cytosol)
   Genes: metg:HT051_02635

15. Taurodeoxycholate amidohydrolase, EC 3.5.1.24
   Taurodeoxycholate + H2O ⇌ Taurine + Deoxycholate  (cytosol)
   Genes: metg:HT051_02635

16. dTDPglucose 4-epimerase, EC 5.1.3.2
   dTDPglucose ⇌ dTDP-galactose  (cytosol)
   Genes: gvg:HMPREF0421_21174 or con:TQ29_09885

17. tRNA-guanine:queuine tRNA-ribosyltransferase, EC 2.4.2.29
   Base Q + tRNA guanine ⇌ tRNA queuine + Guanine  (cytosol)
   Genes: gvh:HMPREF9231_0066

18. Alpha-Amylase, Amy3, Putative / 1,4-Alpha-D-Glucan Glucanohydrolase, Putative, EC 3.2.1.1
   Starch ⇌ Dextrin  (cytosol)
   Genes: gvh:HMPREF9231_1307 or gvg:HMPREF0421_20579

19. Os03g0599800 protein, EC 5.4.99.30
   UDP-L-arabinofuranose ⇌ UDP-L-arabinose  (cytosol)
   Genes: lacy:A4V08_23345 or gvg:HMPREF0421_20414

20. ATP:adenylylsulfate 3'-phosphotransferase, EC 2.7.1.25
   Adenylylselenate + ATP ⇌ 3'-Phosphoadenylylselenate + ADP + H+  (cytosol)
   Genes: gak:X907_0578 or pmob:HG718_01310 or abq:ABAZ39_06030 or rpe:RPE_1761 or azt:TSH58p_03810

21. rxn11637
   NADPH + 3'-Phosphoadenylylselenate ⇌ NADP + Adenosine 3-5-bisphosphate + H+ + Selenite  (cytosol)

22. 3'(2'),5'-BISPHOSPHATE-NUCLEOTIDASE-RXN, EC 3.1.3.7
   Adenosine 3-5-bisphosphate + H2O → Phosphate + AMP  (cytosol)
   Genes: kst:KSMBR1_2007 or dal:Dalk_2742 or gvg:HMPREF0421_20492

23. Hydrogen-sulfide:ferredoxin oxidoreductase, EC 1.8.7.1
   3 H2O + Selenide + 6 Oxidizedferredoxin ⇌ 7 H+ + Selenite + 6 Reducedferredoxin  (cytosol)

24. Hydrogen selenide:NADP+ oxidoreductase, EC 1.8.1.2
   3 H2O + 3 NADPH + Selenide ⇌ 3 NADP + 10 H+ + Selenite  (cytosol)

25. Udp-Glucose:1,2-Diacyl-3-O-(Alpha-D-Glucopyranosyl)-Sn-Glycerol (1->2) Glucosyltransferase, EC 2.4.1.208
   1,2-Diacyl-3-O-(alpha-D-glucopyranosyl)-sn-glycerol + UDP-glucose ⇌ Glcalpha1->2Glcalpha1->3acyl2Gro + UDP  (cytosol)
   Genes: fma:FMG_0874

26. Pled, EC 2.7.7.65
   2 GTP ⇌ cdiGMP + 2 PPi + 2 H+  (cytosol)
   Genes: cap:CLDAP_13880 or bsed:DN745_08300 or bmx:BMS_2753 or mbu:Mbur_1899 or pcay:FRD00_28285 or gba:J421_2715

27. Monocarboxylic acid amide amidohydrolase, EC 3.5.1.4
   Monocarboxylic acid amide + H2O ⇌ Carboxylic acid + NH3  (cytosol)
   Genes: lagg:B0E33_10030 or vei:Veis_0353

28. R05617_c
   14 Farnesylfarnesylgeraniol + 37 1-4-Dihydroxy-2-naphthoate ⇌ 27 CO2 + 14 PPi + 135 H+ + 47 2dmmq7  (cytosol)
   Genes: gvh:HMPREF9231_0993

29. Udp Glucose Nad 6 Oxidoreductase
   H2O + NAD + UDP-glucose → UDPglucuronate + NADH + 4 H+  (cytosol)
   Genes: sst:SSUST3_0748

30. ATP:N-acetyl-D-glucosamine 1-phosphotransferase, EC 2.7.1.162
   ATP + N-Acetyl-beta-D-glucosamine ⇌ 2-acetamido-2-deoxy-1-O-phosphonato-alpha-D-glucopyranose + ADP + H+  (cytosol)
   Genes: mro:MROS_1678

31. Se-Adenosylselenohomocysteine hydrolase, EC 3.3.1.1
   Se-Adenosylselenohomocysteine + H2O ⇌ Selenohomocysteine + Adenosine  (cytosol)
   Genes: gvg:HMPREF0421_20382

32. Cyanoglycoside glucohydrolase, EC 3.2.1.21
   Cyanoglycoside + H2O ⇌ Cyanohydrin + D-Glucose  (cytosol)
   Genes: noa:BKM31_32915 or now:GBF35_11770

33. B-Galactosidase, EC 3.2.1.108, 3.2.1.23
   D-Glucose + Galactose → LACT + H2O  (cytosol)
   Genes: gvg:HMPREF0421_21247 or tit:Thit_0052 or gvh:HMPREF9231_1385 or alus:STSP2_02529 or lrs:PX52LOC_03356

34. O3-Acetyl-L-serine acetate-lyase (adding hydrogen sulfide), EC 2.5.1.47, 2.5.1.49
   H2S2O3 + O-Acetyl-L-serine + trdrd ⇌ Sulfite + Acetate + H+ + L-Cysteine + trdox  (cytosol)
   Genes: pfla:Pflav_073950 or gvg:HMPREF0421_21031

35. Amp,Sulfite:Thioredoxin-Disulfide Oxidoreductase(Adenosine-5'-Phosphosulfate-Forming), EC 1.8.4.10
   APS + trdrd ⇌ AMP + H+ + Sulfite + trdox  (cytosol)

36. Hydrogen Sulfide Nadp Oxidoreductase
   3 H2O + NADP + H2S ⇌ NADPH + 5 H+ + Sulfite  (cytosol)

37. biotin synthase (ala-L producing)
   Dethiobiotin + L-Cysteine → L-Alanine + 2 H+ + BIOT  (cytosol)

38. CTP:tRNA cytidylyltransferase, EC 2.7.7.72
   tRNA with a 3' cytidine + CTP ⇌ tRNA with a 3' CC + PPi + H+  (cytosol)
   Genes: chu:CHU_2535

39. ATP:tRNA adenylyltransferase, EC 2.7.7.72
   tRNA with a 3' CC + ATP ⇌ tRNA with a 3' CCA end + PPi + H+  (cytosol)
   Genes: chu:CHU_2535

40. biotin carboxylase, EC 6.3.4.14
   ATP + H2CO3 + Holo-[carboxylase] ⇌ Carboxybiotin-carboxyl-carrier protein + ADP + Phosphate + H+  (cytosol)
   Genes: gvg:HMPREF0421_21230

41. Atp:L-Selenomethione S-Adenosyltransferase, EC 2.5.1.6
   H2O + ATP + Selenomethionine ⇌ Se-Adenosylselenomethionine + Phosphate + PPi + H+  (cytosol)
   Genes: gvh:HMPREF9231_0802

42. 2-dehydro-L-idonate:NADP+ 5-oxidoreductase, EC 1.1.1.274
   2-Dehydro-D-galactonate + NADP ⇌ 2,5-diketo-D-gluconate + NADPH + H+  (cytosol)
   Genes: gvg:HMPREF0421_20375

43. Fructokinase, EC 2.7.1.1, 2.7.1.4
   ATP + D-Fructose ⇌ ADP + H+ + D-fructose-6-phosphate  (cytosol)
   Genes: gvh:HMPREF9231_0350

44. R08125, EC 3.5.-.-
   Fructoselysine 6-phosphate + H2O ⇌ L-Lysine + 6-O-phosphonato-alpha-D-glucopyranose  (cytosol)

45. Glucose 6-Phosphate Dehydrogenase (G6P-A), EC 1.1.1.49
   NADP + 6-O-phosphonato-alpha-D-glucopyranose ⇌ NADPH + H+ + 6-phospho-D-glucono-1-5-lactone  (cytosol)
   Genes: gvg:HMPREF0421_21326

46. fatty-acid--CoA ligase (n-C24:0), peroxisomal
   tetracosanoate + ATP + CoA → Lignoceroyl-CoA + PPi + AMP + H+  (cytosol)

47. fatty acid oxidation (tetradecansoyl-CoA), peroxisomal
   3 H2O + 3 NAD + 3 O2 + 3 CoA + Lignoceroyl-CoA ⇌ 3 NADH + 3 Acetyl-CoA + 3 H2O2 + 3 H+ + strcoa  (cytosol)

48. Fatty acid oxidation (double bond on odd num. carbon), peroxisomal
   6 H2O + 6 NAD + 5 O2 + 6 CoA + Tetradecenoyl-CoA ⇌ 6 NADH + 7 Acetyl-CoA + 5 H2O2 + 7 H+  (cytosol)

49. Protoporphyrinogen oxidase, EC 1.3.3.4
   3 O2 + 6 H+ + ProtoporphyrinogenIX ⇌ 6 H2O + Protoporphyrin  (cytosol)

50. protoporphyrinogen oxidase anaerobic
   ProtoporphyrinogenIX ⇌ 6 H+ + Protoporphyrin  (cytosol)

51. L-Aspartate:ammonia ligase (ADP-forming), EC 6.3.1.4
   ATP + NH3 + L-Aspartate → L-Asparagine + ADP + Phosphate + H+  (cytosol)

52. Nicotinate Nucleotide Pyrophosphate Phosphoribosyltransferase Carboxylating
   3 Quinolinate + H+ + 5 PRPP → 6 PPi + 13 CO + 3 Nicotinate ribonucleotide  (cytosol)

53. myristoyl-UDP-glucosyltransferase (monoglucosyl)
   1,2-Diacyl-sn-glycerol ditetradecanoyl + UDP-glucose ⇌ UDP + Monoglucosyl-1,2 dimyristoylglycerol  (cytosol)

54. myristoyl-UDP-glucosyltransferase (diglucosyl)
   Monoglucosyl-1,2 dimyristoylglycerol + UDP-glucose ⇌ Diglucosyl-1,2 dimyristoylglycerol + UDP  (cytosol)

55. Lipid composition
   0.005 Phosphatidylglycerol dioctadecanoyl + 0.005 Phosphatidylglycerophosphate ditetradecanoyl + 0.005 Phosphatidylglycerophosphate dihexadecanoyl + 0.005 Diglucosyl-1,2 dipalmitoylglycerol + 0.005 Diglucosyl-1,2 dimyristoylglycerol + 0.005 Monoglucosyl-1,2 dipalmitoylglycerol + 0.005 Monoglucosyl-1,2 dimyristoylglycerol → Lipid  (cytosol)

56. UDP-N-acetylmuramate:L-alanyl-gamma-D-glutamyl-meso-diaminopimelate-D-alanine ligase
   L-alanine-D-glutamate-meso-2,6-diaminoheptanedioate-D-alanine + ATP + UDP-MurNAc ⇌ ADP + Phosphate + H+ + UDP-N-acetylmuramoyl-L-alanyl-D-gamma-glutamyl-meso-2,6-diaminopimelate-D-alanine  (cytosol)

57. UDP-N-acetylmuramoyl-L-alanyl-D-gamma-glutamyl-meso-2,6-diaminopimelate-D-alanine L,D-carboxypeptidase
   UDP-N-acetylmuramoyl-L-alanyl-D-gamma-glutamyl-meso-2,6-diaminopimelate-D-alanine + H2O ⇌ D-Alanine + UDP-N-acetylmuramoyl-L-alanyl-D-gamma-glutamyl-meso-2-6-diaminopimelate  (cytosol)

58. Ornithine Ketoacid Aminotransferase, EC 2.6.1.13
   Ornithine + p-hydroxyphenylpyruvate ⇌ L-Tyrosine + L-Glutamate5-semialdehyde  (cytosol)

59. CTP:D-fructose-6-phosphate 1-phosphotransferase, EC 2.7.1.11
   CTP + 6-O-phosphonato-beta-D-fructofuranose ⇌ 1,6-di-O-phosphonato-beta-D-fructofuranose + H+ + CDP  (cytosol)

60. UTP:D-fructose-6-phosphate 1-phosphotransferase, EC 2.7.1.11
   UTP + 6-O-phosphonato-beta-D-fructofuranose ⇌ UDP + H+ + 1,6-di-O-phosphonato-beta-D-fructofuranose  (cytosol)

61. CDP-Diacylglycerol pyrophostatase (n-C16:0), EC 3.6.1.26
   CDP-1,2-dihexadecanoylglycerol + H2O ⇌ 1,2-dihexadecanoyl-sn-glycerol 3-phosphate + CMP + H+  (cytosol)

62. Phospholipase A1 (phosphatidate, n-C16:0) (periplasm), EC 3.1.1.32
   H2O + 1,2-dihexadecanoyl-sn-glycerol 3-phosphate ⇌ H+ + Palmitate + 2-hexadecanoyl-sn-glycerol 3-phosphate  (cytosol)

63. Lysophospholipase L2 (2-acylglycerophosphotidate, n-C16:0), EC 3.1.1.5
   2-hexadecanoyl-sn-glycerol 3-phosphate + H2O ⇌ 2 H+ + Glycerol-3-phosphate + Palmitate  (cytosol)

64. Phosphatidylglycerol synthase (n-C14:0), EC 2.7.8.5
   CDP-1,2-ditetradecanoylglycerol + Glycerol-3-phosphate ⇌ Phosphatidylglycerophosphate ditetradecanoyl + CMP  (cytosol)

65. Phosphatidylglycerol synthase (n-C16:0), EC 2.7.8.5
   CDP-1,2-dihexadecanoylglycerol + Glycerol-3-phosphate ⇌ Phosphatidylglycerophosphate dihexadecanoyl + CMP  (cytosol)

66. glycerol-3-phosphate acyltransferase (C14:0), EC 2.3.1.15
   Glycerol-3-phosphate + Myristoyl-ACP ⇌ ACP + 1-tetradecanoyl-sn-glycerol 3-phosphate  (cytosol)

67. 1-tetradecanoyl-sn-glycerol 3-phosphate O-acyltransferase (n-C14:0), EC 2.3.1.51
   1-tetradecanoyl-sn-glycerol 3-phosphate + H+ + Myristoyl-ACP ⇌ 1,2-ditetradecanoyl-sn-glycerol 3-phosphate + ACP  (cytosol)

68. CDP-Diacylglycerol pyrophostatase (n-C14:0), EC 3.6.1.26
   CDP-1,2-ditetradecanoylglycerol + H2O ⇌ 1,2-ditetradecanoyl-sn-glycerol 3-phosphate + CMP + H+  (cytosol)

69. diacylglycerol kinase (n-C14:0), EC 2.7.1.107
   ATP + 1,2-Diacyl-sn-glycerol ditetradecanoyl ⇌ ADP + 1,2-ditetradecanoyl-sn-glycerol 3-phosphate  (cytosol)

70. diacylglycerol kinase (n-C16:0), EC 2.7.1.107
   1,2-Diacyl-sn-glycerol dihexadecanoyl + ATP ⇌ ADP + 1,2-dihexadecanoyl-sn-glycerol 3-phosphate  (cytosol)

71. Peptidoglycan synthesis
   Undecaprenyl-diphospho-N-acetylmuramoyl-(N-acetylglucosamine)-L-alanyl-gamma-D-glutamyl-L-lysyl-D-alanyl-D-alanine + Undecaprenyl-diphospho-N-acetylmuramoyl--N-acetylglucosamine-L-ala-D-glu-meso-2-6-diaminopimeloyl-D-ala-D-ala + 4 ATP + H2O → generic peptidoglycan (mass) + Bactoprenyl diphosphate + 0.5 D-Alanine + 4 ADP + 4 Phosphate  (cytosol)

72. undecaprenyl-diphosphate synthase
   (E,E,E,E,E,E,E,Z,Z) Decaprenyl diphosphate + Isopentenyldiphosphate ⇌ PPi + H+ + Bactoprenyl diphosphate  (cytosol)

73. Gram positive cell wall biosynthesis
   0.05 Teichoic acid + 1.5 generic peptidoglycan (mass) → Cell Wall polymer  (cytosol)

74. aminopeptidase (pro-gly), EC 3.4.11.2
   L-Prolinylglycine + H2O → Glycine + 2 H+ + L-Proline  (cytosol)

75. RNA transcription
   0.5 CTP + 0.5 UTP + 2 ATP + 0.5 GTP + H2O → RNA transcription + 2 ADP + 2 Phosphate + PPi  (cytosol)

76. (E)-Octaprenyl-Diphosphate:Isopentenyl-Diphosphate Octaprenyltranstransferase, EC 2.5.1.-, 2.5.1.84, 2.5.1.85
   Isopentenyldiphosphate + Farnesylfarnesylgeraniol → Solanesyl diphosphate + PPi + H+  (cytosol)

77. OPPSYN-RXN, EC 2.5.1.-
   Solanesyl diphosphate + Isopentenyldiphosphate → (2E,6E,10E,14E,18E,22E,26E,30E,34E)-3,7,11,15,19,23,27,31,35,39-decamethyltetraconta-2,6,10,14,18,22,26,30,34,38-decaen-1-yl diphosphate + PPi + H+  (cytosol)

78. undecaprenyl-diphosphate synthase
   Isopentenyldiphosphate + (2E,6E,10E,14E,18E,22E,26E,30E,34E)-3,7,11,15,19,23,27,31,35,39-decamethyltetraconta-2,6,10,14,18,22,26,30,34,38-decaen-1-yl diphosphate → PPi + H+ + Bactoprenyl diphosphate  (cytosol)

79. 5',5'''-P-1,P-4-tetraphosphate phosphorylase
   ADP + GTP + H+ ⇌ H2O + Phosphate + AppppA  (cytosol)

80. Decaprenyl diphosphate synthase
   7 Isopentenyldiphosphate + Farnesyldiphosphate ⇌ 7 PPi + 7 H+ + (E,E,E,E,E,E,E,Z,Z) Decaprenyl diphosphate  (cytosol)

81. Sodium Pump, EC 3.6.3.9, 7.2.2.l
   2 K+ [extracellular] + H2O [extracellular] + ATP [cytosol] + 3 Na+ [extracellular] ⇌ 2 K+ [cytosol] + 3 Na+ [cytosol] + ADP [cytosol] + Phosphate [cytosol] + H+ [cytosol]

82. Phospholipase A1 (phosphatidylglycerol, n-C18:0) (periplasm), EC 3.1.1.32
   H2O + Phosphatidylglycerol dioctadecanoyl ⇌ H+ + ocdca + 2-Acyl-sn-glycero-3-phosphoglycerol octadecanoyl  (cytosol)

83. Lysophospholipase L2 (2-acylglycerophosphoglycerol, n-C18:0), EC 3.1.1.5
   2-Acyl-sn-glycero-3-phosphoglycerol octadecanoyl + H2O ⇌ Glycerophosphoglycerol + H+ + ocdca  (cytosol)

84. Teichoic acid biosynthesis
   N-Acetyl-beta-D-mannosaminyl-1,4-N-acetyl-D- glucosaminyldiphosphoundecaprenol + CDPglycerol → CMP + Teichoic acid  (cytosol)

85. DNA replication
   dATP + 0.5 dCTP + TTP + 0.5 dGTP + 4 ATP + H2O → DNA replication + 4 ADP + 4 Phosphate + PPi  (cytosol)

86. palmitoyl-UDP-glucosyltransferase (monoglucosyl)
   UDP-glucose + 1,2-Diacyl-sn-glycerol dihexadecanoyl ⇌ UDP + Monoglucosyl-1,2 dipalmitoylglycerol  (cytosol)

87. palmitoyl-UDP-glucosyltransferase (diglucosyl)
   Monoglucosyl-1,2 dipalmitoylglycerol + UDP-glucose ⇌ Diglucosyl-1,2 dipalmitoylglycerol + UDP  (cytosol)

88. acyl carrier protein synthase, mitochondrial
   H2O + CoA → Adenosine 3-5-bisphosphate + 2 H+ + Phosphopantetheine  (cytosol)

89. rxn41785_c, EC 1.17.1.11
   2 Oxidized-ferredoxins + NAD + 2 Formate ⇌ 2 Reduced-ferredoxins + NADH + 2 CO2 + H+  (cytosol)

90. rxn41598_c, EC 1.18.6.2
   40 H2O + 40 ATP + N2 + 12 Reduced-ferredoxins ⇌ 40 ADP + 40 Phosphate + 2 NH3 + 26 H+ + 3 H2 + 12 Oxidized-ferredoxins  (cytosol)

Genes: aur:HMPREF9243_1865, aft:BBF96_05200, lagl:BEN83_03485, cth:Cthe_0605, metg:HT051_02635, gvg:HMPREF0421_21174, con:TQ29_09885, gvh:HMPREF9231_0066, gvh:HMPREF9231_1307, gvg:HMPREF0421_20579, lacy:A4V08_23345, gvg:HMPREF0421_20414, gak:X907_0578, pmob:HG718_01310, abq:ABAZ39_06030, rpe:RPE_1761, azt:TSH58p_03810, fma:FMG_0874, cap:CLDAP_13880, bsed:DN745_08300, bmx:BMS_2753, mbu:Mbur_1899, pcay:FRD00_28285, gba:J421_2715, kst:KSMBR1_2007, dal:Dalk_2742, gvg:HMPREF0421_20492, lagg:B0E33_10030, vei:Veis_0353, gvh:HMPREF9231_0993, sst:SSUST3_0748, mro:MROS_1678, gvg:HMPREF0421_21247, tit:Thit_0052, gvh:HMPREF9231_1385, alus:STSP2_02529, lrs:PX52LOC_03356, gvg:HMPREF0421_21326, gvg:HMPREF0421_20382, noa:BKM31_32915, now:GBF35_11770, pfla:Pflav_073950, gvg:HMPREF0421_21031, chu:CHU_2535, gvg:HMPREF0421_20896, gvg:HMPREF0421_21230, gvh:HMPREF9231_0802, gvg:HMPREF0421_20375, gvh:HMPREF9231_0350